CP053697 (sDiegoMart/coralme): Alanine and Aspartate Metabolism
Organism: an organism or community that the file does not name
8 reactions and 11 genes.
The model file names no subsystems; reactions are grouped by the subsystem or pathway that their identifiers have in BiGG, VMH, KEGG or MetaCyc, so a group may be only a fragment of its pathway.

1. Alanine racemase (ALAR), EC 5.1.1.1
   L-Alanine <-> D-Alanine  (cytosol)
   Genes: G_PA14_65110 or G_PA14_69990

2. D-Amino acid dehydrogenase (DAAD), EC 1.4.99.1, 1.4.99.-
   H2O + FAD + D-Alanine -> Ammonium + Pyruvate + FADH2  (cytosol)
   Genes: G_PA14_70040

3. L-alanine transaminase (ALATA_L), EC 2.6.1.2, 2.6.1.-, 2.6.1.66
   2-Oxoglutarate + L-Alanine <-> L-Glutamate + Pyruvate  (cytosol)
   Genes: G_PA14_27500 or G_PA14_62400

4. Aspartate transaminase (ASPTA), EC 2.6.1.1, 2.6.1.57, 2.6.1.84
   2-Oxoglutarate + L-Aspartate <-> L-Glutamate + Oxaloacetate  (cytosol)
   Genes: G_PA14_23500 or G_PA14_62480

5. L-asparaginase (ASNN), EC 3.5.1.1, 3.5.1.38, 3.5.5.4
   H2O + L-Asparagine -> Ammonium + L-Aspartate  (cytosol)
   Genes: G_PA14_35440

6. Asparagine synthase (glutamine-hydrolysing) (ASNS1), EC 6.3.5.4
   ATP + H2O + L-Aspartate + L-Glutamine -> L-Glutamate + H+ + AMP + Diphosphate + L-Asparagine  (cytosol)
   Genes: G_PA14_19370

7. L-aspartate oxidase (ASPO1), EC 1.4.3.16, 1.4.3.2
   H2O + O2 + L-Aspartate -> Hydrogen peroxide + Ammonium + Oxaloacetate  (cytosol)
   Genes: G_PA14_54450

8. L-aspartase (ASPT), EC 4.3.1.1
   L-Aspartate -> Ammonium + Fumarate  (cytosol)
   Genes: G_PA14_71650